# Two-component system - Haloplanus rubicundus CBA1113
KEGG pathway haj02020
Organism: Haloplanus rubicundus CBA1113 (Prokaryotes > Archaea > Methanobacteriota > Haloplanus)
Projected from a reference pathway through KEGG orthologs, so not all of it need apply to this organism.
Class: Environmental Information Processing > Signal transduction

Two-component signal transduction systems enable bacteria to sense, respond, and adapt to changes in their environment or in their intracellular state. Each two-component system consists of a sensor protein-histidine kinase (HK) and a response regulator (RR). In the prototypical two-component pathway, the sensor HK phosphorylates its own conserved His residue in response to a signal(s) in the environment. Subsequently, the phosphoryl group of HK is transferred onto a specific Asp residue on the RR. The activated RR can then effect changes in cellular physiology, often by regulating gene expression. Two-component pathways thus often enable cells to sense and respond to stimuli by inducing changes in transcription.

Interactions and regulation (reference wiring, genes placed by orthology):
  DU500_10270 [cpxR] induces expression of DU500_04765 [degP].
  The complex of DU500_10730 [cheA] + DU500_01905 [mcp] group (DU500_01905 [mcp], DU500_02895 [mcp], DU500_03825 [mcp], DU500_04125 [mcp], DU500_04355 [mcp], DU500_05785 [mcp], DU500_10005 [mcp], DU500_12310 [mcp], DU500_12560 [mcp]) + DU500_10610 [cheW]/DU500_10740 [cheW] activates DU500_10660 [cheY] and DU500_10735 [cheB] by phosphorylation.
  DU500_10735 [cheB] inhibits DU500_01905 [mcp] group by demethylation.
  DU500_10725 [cheR] activates DU500_01905 [mcp] group by methylation.

Genes:
  DU500_06390: phosphate ABC transporter substrate-binding protein [K02040]
  pstS (DU500_13190): phosphate ABC transporter substrate-binding protein PstS family protein [K02040]
  DU500_10270: response regulator [K07662]
  DU500_04765: PDZ domain-containing protein [K04771; EC 3.4.21.107]
  DU500_01420: hypothetical protein [K07793]
  DU500_01425: tripartite tricarboxylate transporter TctB family protein [K07794]
  DU500_16325: cytochrome oxidase assembly protein [K02259; EC 1.17.99.9]
  DU500_02715: CoA ester lyase [K01644; EC 4.1.3.34]
  DU500_11055: CoA ester lyase [K01644; EC 4.1.3.34]
  DU500_12930: CoA ester lyase [K01644; EC 4.1.3.34]
  DU500_13485: triphosphoribosyl-dephospho-CoA synthase [K05966; EC 2.4.2.52]
  glnA (DU500_02075): type I glutamate--ammonia ligase [K01915; EC 6.3.1.2]
  DU500_02455: glutamine synthetase [K01915; EC 6.3.1.2]
  DU500_13525: short-chain fatty acid transporter [K02106]
  DU500_01275: 3-ketoacyl-CoA thiolase [K00626; EC 2.3.1.9]
  DU500_08005: thiolase domain-containing protein [K00626; EC 2.3.1.9]
  DU500_09415: thiolase domain-containing protein [K00626; EC 2.3.1.9]
  DU500_10415: thiolase domain-containing protein [K00626; EC 2.3.1.9]
  DU500_10725: protein-glutamate O-methyltransferase CheR [K00575; EC 2.1.1.80]
  DU500_01905: methyl-accepting chemotaxis protein [K03406]
  DU500_02895: PAS domain S-box protein [K03406]
  DU500_03825: PAS domain-containing protein [K03406]
  DU500_04125: methyl-accepting chemotaxis protein [K03406]
  DU500_04355: methyl-accepting chemotaxis protein [K03406]
  DU500_05785: methyl-accepting chemotaxis protein [K03406]
  DU500_10005: methyl-accepting chemotaxis protein [K03406]
  DU500_12310: sensor histidine kinase [K03406]
  DU500_12560: sensor histidine kinase [K03406]
  DU500_10610: chemotaxis protein CheW [K03408]
  DU500_10740: chemotaxis protein CheW [K03408]
  DU500_10730: chemotaxis protein CheA [K03407; EC 2.7.13.3]
  DU500_10660: response regulator [K03413]
  DU500_10735: chemotaxis response regulator protein-glutamate methylesterase [K03412; EC 3.1.1.61, 3.5.1.44]
  DU500_11325: GHKL domain-containing protein [K11354; EC 2.7.13.3]
  DU500_03205: hypothetical protein [K11688]
  DU500_11250: C4-dicarboxylate ABC transporter substrate-binding protein [K11688]
  DU500_03200: TRAP transporter small permease [K11689]
  DU500_11255: TRAP transporter small permease [K11689]
  DU500_03195: TRAP transporter large permease [K11690]
  DU500_11260: TRAP transporter large permease [K11690]
  DU500_12635: cytochrome ubiquinol oxidase subunit I [K00425; EC 7.1.1.7]
  cydB (DU500_12640): cytochrome d ubiquinol oxidase subunit II [K00426; EC 7.1.1.7]
  DU500_07490: UDP-N-acetylglucosamine 2-epimerase (non-hydrolyzing) [K01791; EC 5.1.3.14]
  DU500_07495: nucleotide sugar dehydrogenase [K02472; EC 1.1.1.336]
